# beta-Alanine metabolism - Burkholderia humptydooensis MSMB43
KEGG pathway bud00410
Organism: Burkholderia humptydooensis MSMB43 (Prokaryotes > Bacteria > Betaproteobacteria > Burkholderia)
Genes are placed on KEGG's reference pathway by orthology. The organism may not use every step.
Class: Metabolism > Metabolism of other amino acids

Reactions
- Propenoyl-CoA <=> 3-Hydroxypropionyl-CoA. 3-Hydroxypropionyl-CoA <=> Propenoyl-CoA + H2O (R03045, EC 4.2.1.17). Catalysed by enoyl-CoA hydratase: AQ610_02530; 3-hydroxyacyl-CoA dehydrogenase / enoyl-CoA hydratase / 3-hydroxybutyryl-CoA epimerase: AQ610_00095.
- 3-Oxopropanoate => Acetyl-CoA. 3-Oxopropanoate + CoA + NAD+ <=> Acetyl-CoA + CO2 + NADH + H+ (R00705, EC 1.2.1.18, 1.2.1.27). Catalysed by malonate-semialdehyde dehydrogenase (acetylating) / methylmalonate-semialdehyde dehydrogenase: AQ610_00470, AQ610_26960, AQ610_27645.
- 3-Oxopropanoate => Acetyl-CoA. 3-Oxopropanoate + CoA + NADP+ <=> Acetyl-CoA + CO2 + NADPH + H+ (R00706, EC 1.2.1.18). Catalysed by malonate-semialdehyde dehydrogenase (acetylating) / methylmalonate-semialdehyde dehydrogenase: AQ610_00470, AQ610_26960, AQ610_27645.
- 3-Oxopropanoate <=> beta-Alanine. L-Alanine + 3-Oxopropanoate <=> Pyruvate + beta-Alanine (R00907, EC 2.6.1.18). Catalysed by beta-alanine--pyruvate transaminase: AQ610_04650, AQ610_26965.
- beta-Alanine <=> 3-Oxopropanoate. beta-Alanine + 2-Oxoglutarate <=> 3-Oxopropanoate + L-Glutamate (R00908, EC 2.6.1.19). Catalysed by 4-aminobutyrate aminotransferase: AQ610_21045.
- beta-Alanine => Pantothenate. ATP + (R)-Pantoate + beta-Alanine <=> AMP + Diphosphate + Pantothenate (R02473, EC 6.3.2.1). Catalysed by pantoate--beta-alanine ligase: AQ610_14185.
- L-Aspartate => beta-Alanine. L-Aspartate <=> beta-Alanine + CO2 (R00489, EC 4.1.1.11). Catalysed by aspartate 1-decarboxylase: AQ610_14190.
- 5,6-Dihydrouracil <=> 3-Ureidopropionate. 5,6-Dihydrouracil + H2O <=> 3-Ureidopropionate (R02269, EC 3.5.2.2). Catalysed by dihydropyrimidinase: AQ610_19155.
- 3-Ureidopropionate <=> beta-Alanine. 3-Ureidopropionate + H2O <=> beta-Alanine + CO2 + Ammonia (R00905, EC 3.5.1.6). Catalysed by beta-ureidopropionase / N-carbamoyl-L-amino-acid hydrolase: AQ610_13715, AQ610_30425, AQ610_31380.
- 3-Aminopropanal => beta-Alanine. 3-Aminopropanal + NAD+ + H2O <=> beta-Alanine + NADH + H+ (R00904, EC 1.2.1.3). Catalysed by aldehyde dehydrogenase (NAD+): AQ610_08745, AQ610_14060.
- 4-Aminobutyraldehyde => 4-Aminobutanoate. 4-Aminobutyraldehyde + NAD+ + H2O <=> 4-Aminobutanoate + NADH + H+ (R02549, EC 1.2.1.19, 1.2.1.3). Catalysed by aldehyde dehydrogenase (NAD+): AQ610_08745, AQ610_14060; aminobutyraldehyde dehydrogenase: AQ610_28610.

Compounds on the reference map, across all species
Acetyl-CoA; L-Aspartate; Malonyl-CoA; beta-Alanine; Propanoyl-CoA; Uracil; L-Histidine; 3-Oxopropanoate; Spermidine; 4-Aminobutanoate; Malonate; Carnosine; 5,6-Dihydrouracil; 4-Aminobutyraldehyde; Spermine; Propynoate; Pantothenate; Propenoyl-CoA; 1,3-Diaminopropane; 3-Hydroxypropanoate; N-Acetyl-beta-alanine; beta-Alanyl-N(pi)-methyl-L-histidine; beta-Alanyl-CoA; 3-Ureidopropionate; D-4'-Phosphopantothenate; Quinolinate; beta-Alanyl-L-arginine; beta-Alanyl-L-lysine; 3-Aminopropanal; 3-Hydroxypropionyl-CoA; beta-Nitropropanoate; 3-Aminopropiononitrile

Related pathways
- Fatty acid biosynthesis; Pyrimidine metabolism; Alanine, aspartate and glutamate metabolism; Arginine and proline metabolism; Cyanoamino acid metabolism; Propanoate metabolism; Pantothenate and CoA biosynthesis
